One subsystem of Path2Models BMID000000141122, a genome-scale metabolic model of Brucella canis HSK A52141: 14 reactions and 16 genes.
The model assigns no subsystems; reactions are grouped by the KEGG pathway of their KEGG reaction, so a group may be only a fragment of its pathway. Arrows are two-way because the pipeline did not curate directions.

1. butanoyl-CoA:acetyl-CoA C-butanoyltransferase, EC 2.3.1.155, 2.3.1.16, 2.3.1.9
   CoA + 3-oxohexanoyl-CoA <=> acetyl-CoA(4-) + butanoyl-CoA  (intracellular)
   Genes: BCA52141_I2367 or BCA52141_II0072 or BCA52141_II0551

2. (S)-hydroxyhexanoyl-CoA:NAD+ oxidoreductase, EC 1.1.1.211, 1.1.1.35
   H(+) + NADH(2-) + 3-oxohexanoyl-CoA <=> (S)-3-hydroxyhexanoyl-CoA + NAD(+)  (intracellular)
   Genes: BCA52141_II0074

3. (S)-Hydroxyhexanoyl-CoA hydro-lyase, EC 4.2.1.-, 4.2.1.17, 4.2.1.74
   H2O + trans-hex-2-enoyl-CoA <=> (S)-3-hydroxyhexanoyl-CoA  (intracellular)
   Genes: BCA52141_I1702 or BCA52141_II0074

4. (S)-hydroxyoctanoyl-CoA:NAD+ oxidoreductase, EC 1.1.1.211, 1.1.1.35
   H(+) + NADH(2-) + 3-oxooctanoyl-CoA <=> (S)-3-hydroxyoctanoyl-CoA + NAD(+)  (intracellular)
   Genes: BCA52141_II0074

5. (S)-Hydroxyoctanoyl-CoA hydro-lyase, EC 4.2.1.17, 4.2.1.74
   H2O + trans-oct-2-enoyl-CoA <=> (S)-3-hydroxyoctanoyl-CoA  (intracellular)
   Genes: BCA52141_I1702 or BCA52141_II0074

6. (S)-hydroxydecanoyl-CoA:NAD+ oxidoreductase, EC 1.1.1.211, 1.1.1.35
   H(+) + NADH(2-) + 3-oxodecanoyl-CoA <=> (S)-3-hydroxydecanoyl-CoA + NAD(+)  (intracellular)
   Genes: BCA52141_II0074

7. (S)-Hydroxydecanoyl-CoA hydro-lyase, EC 4.2.1.17, 4.2.1.74
   H2O + trans-dec-2-enoyl-CoA <=> (S)-3-hydroxydecanoyl-CoA  (intracellular)
   Genes: BCA52141_I1702 or BCA52141_II0074 or MetaCyc_GJV1_2747_MONOMER or MetaCyc_GJV1_3097_MONOMER or MetaCyc_GJV1_324_MONOMER or MetaCyc_GJV1_665_MONOMER or MetaCyc_GJV1_1055_MONOMER or MetaCyc_GJV1_1071_MONOMER or MetaCyc_GJV1_1208_MONOMER

8. (S)-3-hydroxydodecanoyl-CoA:NAD+ oxidoreductase, EC 1.1.1.211, 1.1.1.35
   H(+) + NADH(2-) + 3-oxolauroyl-CoA <=> (S)-3-hydroxylauroyl-CoA + NAD(+)  (intracellular)
   Genes: BCA52141_II0074

9. (S)-3-Hydroxydodecanoyl-CoA hydro-lyase, EC 4.2.1.17, 4.2.1.74
   H2O + trans-dodec-2-enoyl-CoA(4-) <=> (S)-3-hydroxylauroyl-CoA  (intracellular)
   Genes: BCA52141_I1702 or BCA52141_II0074

10. (S)-3-Hydroxytetradecanoyl-CoA:NAD+ oxidoreductase, EC 1.1.1.211, 1.1.1.35
   H(+) + NADH(2-) + 3-oxotetradecanoyl-CoA <=> (S)-3-hydroxytetradecanoyl-CoA + NAD(+)  (intracellular)
   Genes: BCA52141_II0074

11. (S)-3-Hydroxytetradecanoyl-CoA hydro-lyase, EC 4.2.1.17, 4.2.1.74
   H2O + trans-tetradec-2-enoyl-CoA <=> (S)-3-hydroxytetradecanoyl-CoA  (intracellular)
   Genes: BCA52141_I1702 or BCA52141_II0074

12. (S)-3-Hydroxyhexadecanoyl-CoA:NAD+ oxidoreductase, EC 1.1.1.211, 1.1.1.35
   H(+) + NADH(2-) + 3-oxopalmitoyl-CoA(4-) <=> NAD(+) + (S)-3-hydroxypalmitoyl-CoA  (intracellular)
   Genes: BCA52141_II0074

13. (S)-3-Hydroxyhexadecanoyl-CoA hydro-lyase, EC 4.2.1.17, 4.2.1.74
   H2O + (E)-hexadec-2-enoyl-CoA <=> (S)-3-hydroxypalmitoyl-CoA  (intracellular)
   Genes: BCA52141_I1702 or BCA52141_II0074

14. Palmitoyl-CoA hydrolase, EC 3.1.2.2, 3.1.2.22
   H2O + palmitoyl-CoA <=> H(+) + palmitate + CoA  (intracellular)
   Genes: BCA52141_I2775 or BCA52141_I2171 or BCA52141_I1565 or BCA52141_I1221

Genes: BCA52141_I2367, BCA52141_II0072, BCA52141_II0551, BCA52141_II0074, BCA52141_I1702, MetaCyc_GJV1_2747_MONOMER, MetaCyc_GJV1_3097_MONOMER, MetaCyc_GJV1_324_MONOMER, MetaCyc_GJV1_665_MONOMER, MetaCyc_GJV1_1055_MONOMER, MetaCyc_GJV1_1071_MONOMER, MetaCyc_GJV1_1208_MONOMER, BCA52141_I2775, BCA52141_I2171, BCA52141_I1565, BCA52141_I1221

Subsystem: Fatty acid elongation